One subsystem of BiGGr 2605619_8, a genome-scale metabolic model of Escherichia coli O16:H48 (genome 2605619.8): 19 reactions and 25 genes.
The model file names no subsystems; reactions are grouped by the subsystem or pathway that their identifiers have in BiGG, VMH, KEGG or MetaCyc, so a group may be only a fragment of its pathway.

1. succinyl-diaminopimelate desuccinylase, EC 3.5.1.18
   water + N-(3-carboxylatopropionyl)-LL-2,6-diaminopimelate(2-) -> (2S,6S)-2,6-diaminopimelic acid dizwitterion + succinate(2-)  (cytosol)
   Genes: IJAIGKOA_01238

2. diaminopimelate epimerase, EC 5.1.1.7
   (2S,6S)-2,6-diaminopimelic acid dizwitterion <-> meso-2,6-diaminopimelic acid dizwitterion  (cytosol)
   Genes: IJAIGKOA_04364

3. diaminopimelate decarboxylase, EC 4.1.1.20
   meso-2,6-diaminopimelic acid dizwitterion + hydron -> carbon dioxide + L-lysinium(1+)  (cytosol)
   Genes: IJAIGKOA_00872

4. lysine 2,3-aminomutase, EC 5.4.3.2
   L-lysinium(1+) <-> (3S)-3,6-diammoniohexanoate  (cytosol)
   Genes: IJAIGKOA_04019

5. lysine decarboxylase, EC 4.1.1.18
   hydron + L-lysinium(1+) -> cadaverine(2+) + carbon dioxide  (cytosol)
   Genes: IJAIGKOA_03573 or IJAIGKOA_04034

6. homoserine kinase, EC 2.7.1.39
   ATP(4-) + L-homoserine -> ADP(3-) + hydron + O-phosphonato-L-homoserine(2-)  (cytosol)
   Genes: IJAIGKOA_03752

7. aspartate kinase, EC 2.7.2.4
   L-aspartate(1-) + ATP(4-) <-> 4-phosphonato-L-aspartic acid(2-) + ADP(3-)  (cytosol)
   Genes: IJAIGKOA_03753 or IJAIGKOA_04233 or IJAIGKOA_04148

8. aspartate-semialdehyde dehydrogenase, EC 1.2.1.11
   L-aspartic acid 4-semialdehyde + NADP(3-) + hydrogenphosphate <-> 4-phosphonato-L-aspartic acid(2-) + hydron + NADPH(4-)  (cytosol)
   Genes: IJAIGKOA_00282

9. dihydrodipicolinate reductase (NADPH), EC 1.3.1.26
   (S)-2,3-dihydrodipicolinate(2-) + hydron + NADPH(4-) -> NADP(3-) + (S)-2,3,4,5-tetrahydrodipicolinate(2-)  (cytosol)
   Genes: IJAIGKOA_03726

10. homoserine dehydrogenase (NADPH), EC 1.1.1.3
   L-homoserine + NADP(3-) <-> L-aspartic acid 4-semialdehyde + hydron + NADPH(4-)  (cytosol)
   Genes: IJAIGKOA_04233 or IJAIGKOA_03753

11. dihydrodipicolinate synthase
   L-aspartic acid 4-semialdehyde + pyruvate -> (S)-2,3-dihydrodipicolinate(2-) + 2 water + hydron  (cytosol)
   Genes: IJAIGKOA_01230

12. L-allo-threonine dehydrogenase, EC 1.1.1.381
   L-allothreonine zwitterion + NADP(3-) <-> L-2-amino-3-oxobutanoic acid + hydron + NADPH(4-)  (cytosol)
   Genes: IJAIGKOA_02174

13. L-2-amino-3-oxobutanoate decarboxylation (spontaneous), EC 1.1.1.381
   L-2-amino-3-oxobutanoic acid + hydron -> ammonioacetone + carbon dioxide  (cytosol)
   Genes: none (spontaneous)

14. aminopropanol dehydrogenase reversible, EC 1.1.1.75, 2.3.1.37
   ammonioacetone + hydron + NADH(2-) <-> (2R)-2-hydroxypropylammonium + NAD(1-)  (cytosol)
   Genes: IJAIGKOA_04228

15. tetrahydrodipicolinate succinylase, EC 2.3.1.117
   water + succinyl-CoA(5-) + (S)-2,3,4,5-tetrahydrodipicolinate(2-) -> coenzyme A(4-) + L-2-succinylamino-6-oxoheptanedioate(3-)  (cytosol)
   Genes: IJAIGKOA_03594

16. succinyldiaminopimelate transaminase, EC 2.6.1.17
   2-oxoglutarate(2-) + N-(3-carboxylatopropionyl)-LL-2,6-diaminopimelate(2-) <-> L-glutamate(1-) + L-2-succinylamino-6-oxoheptanedioate(3-)  (cytosol)
   Genes: IJAIGKOA_00354 or IJAIGKOA_02415 or IJAIGKOA_01962 or IJAIGKOA_01052 or IJAIGKOA_02814

17. phospho-L-threonine phosphatase (periplasmic), EC 3.1.3
   water + O-phosphonato-L-threonine(2-) -> hydrogenphosphate + L-threonine zwitterion  (periplasm)
   Genes: IJAIGKOA_04113 or IJAIGKOA_03402

18. L-allo-Threonine Aldolase
   L-allothreonine zwitterion -> acetaldehyde + glycine  (cytosol)
   Genes: IJAIGKOA_01156 or IJAIGKOA_02851

19. Threonine aldolase, EC 4.1.2.48, 4.1.2.5
   L-threonine zwitterion -> acetaldehyde + glycine  (cytosol)
   Genes: IJAIGKOA_01156 or IJAIGKOA_02851

Genes: IJAIGKOA_04019, IJAIGKOA_01238, IJAIGKOA_04364, IJAIGKOA_03726, IJAIGKOA_03752, IJAIGKOA_00354, IJAIGKOA_02415, IJAIGKOA_01962, IJAIGKOA_01052, IJAIGKOA_02814, IJAIGKOA_01230, IJAIGKOA_03753, IJAIGKOA_04233, IJAIGKOA_04148, IJAIGKOA_00282, IJAIGKOA_00872, IJAIGKOA_04113, IJAIGKOA_03402, IJAIGKOA_03573, IJAIGKOA_04034, IJAIGKOA_03594, IJAIGKOA_01156, IJAIGKOA_02851, IJAIGKOA_02174, IJAIGKOA_04228

Subsystem: Threonine and Lysine Metabolism